One subsystem of iJL197 (jclachance/iJL208), a genome-scale metabolic model of an organism or community that the file does not name: 62 reactions and 31 genes.

1. Adenosine deaminase, EC 3.5.4.4
   Adenosine + H2O + H+ ⇌ Inosine + Ammonium  (cytosol)
   Genes: Mfl215

2. purine-nucleoside phosphorylase (Inosine), EC 2.4.2.1, 2.4.2.15
   Inosine + Phosphate ⇌ Hypoxanthine + alpha-D-Ribose 1-phosphate  (cytosol)
   Genes: deoD

3. hypoxanthine phosphoribosyltransferase (Hypoxanthine), EC 2.4.2.8
   Hypoxanthine + 5-Phospho-alpha-D-ribose 1-diphosphate → IMP + Diphosphate  (cytosol)
   Genes: hpt

4. adenylosuccinate synthase, EC 6.3.4.4
   L-Aspartate + GTP + IMP → N6-(1,2-Dicarboxyethyl)-AMP + GDP + 2 H+ + Phosphate  (cytosol)
   Genes: Mfl074

5. Adenylsuccinate lyase, EC 4.3.2.2
   N6-(1,2-Dicarboxyethyl)-AMP ⇌ AMP + Fumarate  (cytosol)
   Genes: Mfl075

6. IMP dehydrogenase, EC 1.1.1.205
   H2O + IMP + NAD+ → H+ + NADH + Xanthosine 5'-phosphate  (cytosol)
   Genes: Mfl343

7. GMP synthase, EC 6.3.5.2
   ATP + L-Glutamine + H2O + Xanthosine 5'-phosphate → AMP + L-Glutamate + GMP + 2 H+ + Diphosphate  (cytosol)
   Genes: Mfl342

8. guanylate kinase (GMP:ATP), EC 2.7.4.8
   ATP + GMP ⇌ ADP + GDP  (cytosol)
   Genes: gmk

9. guanylate kinase (GMP:dATP), EC 2.7.4.8
   dATP + GMP ⇌ dADP + GDP  (cytosol)
   Genes: gmk

10. deoxyadenylate kinase, EC 2.7.4.11, 2.7.4.13, 2.7.4.3
   ATP + dAMP ⇌ ADP + dADP  (cytosol)
   Genes: adk

11. Pyruvate kinase(6) (dADP:dATP)
   dADP + H+ + Phosphoenolpyruvate → dATP + Pyruvate  (cytosol)
   Genes: Mfl175

12. purine-nucleoside phosphorylase (Adenosine), EC 2.4.2.1
   Adenosine + Phosphate ⇌ Adenine + alpha-D-Ribose 1-phosphate  (cytosol)
   Genes: deoD

13. adenine phosphoribosyltransferase, EC 2.4.2.7, 2.4.2.8
   Adenine + 5-Phospho-alpha-D-ribose 1-diphosphate → AMP + Diphosphate  (cytosol)
   Genes: apt

14. purine-nucleoside phosphorylase (Deoxyadenosine), EC 2.4.2.1
   Deoxyadenosine + Phosphate ⇌ 2-Deoxy-D-ribose 1-phosphate + Adenine  (cytosol)
   Genes: deoD

15. purine-nucleoside phosphorylase (Deoxyguanosine), EC 2.4.2.1, 2.4.2.4
   Deoxyguanosine + Phosphate ⇌ 2-Deoxy-D-ribose 1-phosphate + Guanine  (cytosol)
   Genes: deoD

16. guanine deaminase, EC 3.5.4.3
   Guanine + H2O + H+ → Ammonium + Xanthine  (cytosol)
   Genes: Mfl215

17. Guanine phosphoribosyltransferase, EC 2.4.2.22, 2.4.2.7, 2.4.2.8
   Guanine + 5-Phospho-alpha-D-ribose 1-diphosphate → GMP + Diphosphate  (cytosol)
   Genes: hpt

18. purine-nucleoside phosphorylase (Guanosine), EC 2.4.2.1, 2.4.2.15
   Guanosine + Phosphate ⇌ Guanine + alpha-D-Ribose 1-phosphate  (cytosol)
   Genes: deoD

19. pyrimidine-nucleoside phosphorylase (uracil), EC 2.4.2.2, 2.4.2.3
   Phosphate + Uridine ⇌ alpha-D-Ribose 1-phosphate + Uracil  (cytosol)
   Genes: deoA

20. uracil phosphoribosyltransferase, EC 2.4.2.9
   5-Phospho-alpha-D-ribose 1-diphosphate + Uracil → Diphosphate + UMP  (cytosol)
   Genes: upp

21. UMP kinase, EC 2.7.4.14, 2.7.4.22, 2.7.4.4
   ATP + UMP ⇌ ADP + UDP  (cytosol)
   Genes: adk or pyrH or gmk

22. adenylate kinase, EC 2.7.4.3
   AMP + ATP ⇌ 2 ADP  (cytosol)
   Genes: adk

23. Ap4A hydrolase, asymmetrically, EC 3.6.1.17, 3.6.1.61
   P1,P4-Bis(5'-adenosyl) tetraphosphate + H2O → AMP + ATP + 2 H+  (cytosol)
   Genes: Mfl278 Closed in the default model.

24. 3',5'-bisphosphate nucleotidase, EC 3.1.3.7, 3.1.3.97
   H2O + Adenosine 3',5'-bisphosphate → AMP + Phosphate  (cytosol)
   Genes: Mfl278

25. cytidine deaminase, EC 3.5.4.5
   Cytidine + H2O + H+ ⇌ Ammonium + Uridine  (cytosol)
   Genes: cdd and Mfl466 and folA

26. uridine kinase (ATP:Uridine), EC 2.7.1.213, 2.7.1.48
   ATP + Uridine → ADP + H+ + UMP  (cytosol)
   Genes: udk

27. uridine kinase (GTP:Uridine), EC 2.7.1.48
   GTP + Uridine → GDP + H+ + UMP  (cytosol)
   Genes: udk

28. uridine kinase (ITP:Uridine), EC 2.7.1.48
   ITP + Uridine → H+ + IDP + UMP  (cytosol)
   Genes: udk

29. Pyruvate kinase(5) (IDP:ITP), EC 2.7.1.40
   H+ + IDP + Phosphoenolpyruvate → ITP + Pyruvate  (cytosol)
   Genes: Mfl175

30. Nucleoside triphosphate pyrophosphorylase (itp), EC 3.6.1.-, 3.6.1.8, 3.6.1.9
   H2O + ITP → H+ + IMP + Diphosphate  (cytosol)
   Genes: Mfl375

31. cytidine kinase (ATP), EC 2.7.1.213, 2.7.1.48
   ATP + Cytidine → ADP + CMP + H+  (cytosol)
   Genes: udk

32. cytidine kinase (GTP), EC 2.7.1.213, 2.7.1.48
   Cytidine + GTP → CMP + GDP + H+  (cytosol)
   Genes: udk

33. cytidylate kinase (CMP), EC 2.7.4.14, 2.7.4.25
   ATP + CMP ⇌ ADP + CDP  (cytosol)
   Genes: cmk

34. Pyruvate kinase(4) (CDP:CTP), EC 2.7.1.40
   CDP + H+ + Phosphoenolpyruvate → CTP + Pyruvate  (cytosol)
   Genes: Mfl175

35. ribonucleoside-diphosphate reductase (CDP), EC 1.17.4.1
   CDP + Reduced thioredoxin → dCDP + H2O + Oxidized thioredoxin  (cytosol)
   Genes: Mfl528 and nrdI and nrdF

36. Pyruvate kinase(8) (dCDP:dCTP)
   dCDP + H+ + Phosphoenolpyruvate → dCTP + Pyruvate  (cytosol)
   Genes: Mfl175

37. cytidylate kinase (dCMP), EC 2.7.4.13, 2.7.4.14, 2.7.4.25
   ATP + dCMP → ADP + dCDP  (cytosol)
   Genes: cmk Closed in the default model.

38. deoxyadenosine kinase, EC 2.7.1.145, 2.7.1.74, 2.7.1.76
   ATP + Deoxyadenosine → ADP + dAMP + H+  (cytosol)
   Genes: Mfl547

39. deoxycytidine deaminase, EC 3.5.4.5
   Deoxycytidine + H2O + H+ → Deoxyuridine + Ammonium  (cytosol)
   Genes: (cdd and Mfl466 and folA) or (cdd and Mfl466 and folA) Closed in the default model.

40. deoxyuridine kinase (ATP:Deoxyuridine), EC 2.7.1.145, 2.7.1.21
   ATP + Deoxyuridine → ADP + dUMP + H+  (cytosol)
   Genes: tdk

41. thymidylate synthase, EC 2.1.1.45
   dUMP + 5,10-Methylenetetrahydrofolate → 7,8-Dihydrofolate + dTMP  (cytosol)
   Genes: thyA

42. dTMP kinase, EC 2.7.4.12, 2.7.4.13, 2.7.4.9
   ATP + dTMP ⇌ ADP + dTDP  (cytosol)
   Genes: tmk

43. Pyruvate kinase(7) (dTDP:dTTP)
   dTDP + H+ + Phosphoenolpyruvate → dTTP + Pyruvate  (cytosol)
   Genes: Mfl175

44. uridylate kinase (dUMP), EC 2.7.4.13, 2.7.4.4, 2.7.4.9
   ATP + dUMP ⇌ ADP + dUDP  (cytosol)
   Genes: gmk

45. Pyruvate kinase(10) (dGDP:dGTP)
   dUDP + H+ + Phosphoenolpyruvate → dUTP + Pyruvate  (cytosol)
   Genes: Mfl175

46. dUTP diphosphatase, EC 3.6.1.-, 3.6.1.23, 3.6.1.9
   dUTP + H2O → dUMP + H+ + Diphosphate  (cytosol)
   Genes: Mfl257

47. deoxyguanosine kinase, EC 2.7.1.113, 2.7.1.145, 2.7.1.74
   ATP + Deoxyguanosine → ADP + dGMP + H+  (cytosol)
   Genes: Mfl547

48. deoxyguanylate kinase (dGMP:ATP), EC 2.7.4.12, 2.7.4.13, 2.7.4.8
   ATP + dGMP ⇌ ADP + dGDP  (cytosol)
   Genes: gmk

49. Pyruvate kinase(9) (dGDP:dGTP)
   dGDP + H+ + Phosphoenolpyruvate → dGTP + Pyruvate  (cytosol)
   Genes: Mfl175

50. Gp4G hydrolase, assymetrically
   P1,P4-Bis(5'-guanosyl) tetraphosphate + H2O → GMP + GTP + 2 H+  (cytosol)
   Genes: Mfl278 Closed in the default model.

51. Nucleoside triphosphate pyrophosphorylase (xtp), EC 3.6.1.-, 3.6.1.66
   H2O + XTP → H+ + Diphosphate + Xanthosine 5'-phosphate  (cytosol)
   Genes: Mfl375 Closed in the default model.

52. phosphoribosylpyrophosphate synthetase, EC 2.7.6.1
   ATP + alpha-D-Ribose 5-phosphate ⇌ AMP + H+ + 5-Phospho-alpha-D-ribose 1-diphosphate  (cytosol)
   Genes: Mfl076

53. purine-nucleoside phosphorylase (Deoxyinosine), EC 2.4.2.1, 2.4.2.4
   Deoxyinosine + Phosphate → 2-Deoxy-D-ribose 1-phosphate + Hypoxanthine  (cytosol)
   Genes: deoD Closed in the default model.

54. purine-nucleoside phosphorylase (Xanthosine), EC 2.4.2.-, 2.4.2.1
   Phosphate + Xanthosine → alpha-D-Ribose 1-phosphate + Xanthine  (cytosol)
   Genes: deoD Closed in the default model.

55. pyruvate kinase, EC 2.7.1.40
   ADP + H+ + Phosphoenolpyruvate → ATP + Pyruvate  (cytosol)
   Genes: Mfl175

56. Pyruvate kinase(2) (UDP:UTP), EC 2.7.1.40
   H+ + Phosphoenolpyruvate + UDP → Pyruvate + UTP  (cytosol)
   Genes: Mfl175

57. CTP synthase (glutamine), EC 6.3.4.2
   ATP + L-Glutamine + H2O + UTP → ADP + CTP + L-Glutamate + 2 H+ + Phosphate  (cytosol)
   Genes: pyrG

58. Pyruvate kinase(3) (UDP:UTP), EC 2.7.1.40
   GDP + H+ + Phosphoenolpyruvate → GTP + Pyruvate  (cytosol)
   Genes: Mfl175

59. ribonucleoside-diphosphate reductase (ADP), EC 1.17.4.1
   ADP + Reduced thioredoxin → dADP + H2O + Oxidized thioredoxin  (cytosol)
   Genes: Mfl528 and nrdI and nrdF

60. ribonucleoside-diphosphate reductase (GDP), EC 1.17.4.1
   GDP + Reduced thioredoxin → dGDP + H2O + Oxidized thioredoxin  (cytosol)
   Genes: Mfl528 and nrdI and nrdF

61. ribonucleoside-diphosphate reductase (UDP), EC 1.17.4.1
   Reduced thioredoxin + UDP → dUDP + H2O + Oxidized thioredoxin  (cytosol)
   Genes: Mfl528 and nrdI and nrdF

62. thymidine kinase (ATP:thymidine), EC 2.7.1.145, 2.7.1.21
   ATP + Thymidine → ADP + dTMP + H+  (cytosol)
   Genes: tdk

Subsystem: Nucleotide Salvage Pathway